bin3_SPAdes_re-assembly_contigs.fa_assembly.RAST.mdl (vicru93/Community-scale-metabolic-modelling-in-AD): Transport, Mitochondrial
Organism: an organism or community that the file does not name
3 reactions and 3 genes.
The model file names no subsystems; reactions are grouped by the subsystem or pathway that their identifiers have in BiGG, VMH, KEGG or MetaCyc, so a group may be only a fragment of its pathway.

1. Aspartate-H+ symport
   L-Aspartate [extracellular space] + H+ [extracellular space] <-> L-Aspartate [cytosol] + H+ [cytosol]
   Genes: bin3_SPAdes_re-assembly_contigs.fa_assembly.RAST.CDS.1600

2. L-tryptophan transport in via proton symport, EC 2.A.3.1.-
   L-Tryptophan [extracellular space] + H+ [extracellular space] <-> L-Tryptophan [cytosol] + H+ [cytosol]
   Genes: bin3_SPAdes_re-assembly_contigs.fa_assembly.RAST.CDS.852 and bin3_SPAdes_re-assembly_contigs.fa_assembly.RAST.CDS.852_mRNA

3. acetaldehyde transport via diffusion (extracellular to periplasm)
   Acetaldehyde [cytosol] <-> Acetaldehyde [extracellular space]